One subsystem of ecModel (SysBioChalmers/EnzymeConstrained_humanModels), a genome-scale metabolic model of Homo sapiens: 43 reactions and 13 genes.

- (13Z)-docosenoyl-CoA + FAD -> pmet_HMR_3218 in the mitochondria. (arm), encoded by ACADVL or ACADM or ACAD9.
- 6.825e-06 prot_P49748 [extracellular] + pmet_HMR_3218 [mitochondria] -> FADH2 [mitochondria] + trans,cis-2,13-docosadienoyl-CoA [mitochondria]. (No1), encoded by ACADVL.
- H2O [mitochondria] + trans,cis-2,13-docosadienoyl-CoA [mitochondria] + 4.9017e-08 prot_P30084 [extracellular] + 4.9017e-08 prot_P40939 [extracellular] + 4.9017e-08 prot_Q08426 [extracellular] -> 3(S)-hydroxy-13-cis-docosenoyl-CoA [mitochondria]. (No1), encoded by HADHA and EHHADH and ECHS1.
- 3(S)-hydroxy-13-cis-docosenoyl-CoA [mitochondria] + NAD+ [mitochondria] + 1.5288e-07 prot_P40939 [extracellular] + 1.5288e-07 prot_Q16836 [extracellular] + 1.5288e-07 prot_Q99714 [extracellular] -> 3-oxo-13cis-docosenoyl-CoA [mitochondria] + H+ [mitochondria] + NADH [mitochondria]. (No1), encoded by HSD17B10 and HADHA and HADH.
- 3-oxo-13cis-docosenoyl-CoA [mitochondria] + CoA [mitochondria] + 1.8769e-05 prot_P40939 [extracellular] + 1.8769e-05 prot_P42765 [extracellular] + 1.8769e-05 prot_P55084 [extracellular] -> (11Z)-eicosenoyl-CoA [mitochondria] + acetyl-CoA [mitochondria]. (No1), encoded by HADHA and HADHB and ACAA2.
- (11Z)-eicosenoyl-CoA + FAD -> pmet_HMR_3222 in the mitochondria. (arm), encoded by ACADVL or ACADM or ACAD9.
- 6.825e-06 prot_P49748 [extracellular] + pmet_HMR_3222 [mitochondria] -> FADH2 [mitochondria] + trans,cis-2,11-eicosadienoyl-CoA [mitochondria]. (No1), encoded by ACADVL.
- H2O [mitochondria] + trans,cis-2,11-eicosadienoyl-CoA [mitochondria] + 4.9017e-08 prot_P30084 [extracellular] + 4.9017e-08 prot_P40939 [extracellular] + 4.9017e-08 prot_Q08426 [extracellular] -> 3(S)-hydroxy-11-cis-eicosenoyl-CoA [mitochondria]. (No1), encoded by HADHA and EHHADH and ECHS1.
- 3(S)-hydroxy-11-cis-eicosenoyl-CoA [mitochondria] + NAD+ [mitochondria] + 1.5288e-07 prot_P40939 [extracellular] + 1.5288e-07 prot_Q16836 [extracellular] + 1.5288e-07 prot_Q99714 [extracellular] -> 3-oxo-11-cis-eicosenoyl-CoA [mitochondria] + H+ [mitochondria] + NADH [mitochondria]. (No1), encoded by HSD17B10 and HADHA and HADH.
- 3-oxo-11-cis-eicosenoyl-CoA [mitochondria] + CoA [mitochondria] + 1.8769e-05 prot_P40939 [extracellular] + 1.8769e-05 prot_P42765 [extracellular] + 1.8769e-05 prot_P55084 [extracellular] -> acetyl-CoA [mitochondria] + oleoyl-CoA [mitochondria]. (No1), encoded by HADHA and HADHB and ACAA2.
- FAD + oleoyl-CoA -> pmet_HMR_3226 in the mitochondria. (arm), encoded by ACADVL or ACADM or ACAD9.
- 6.825e-06 prot_P49748 [extracellular] + pmet_HMR_3226 [mitochondria] -> FADH2 [mitochondria] + trans,cis-octadeca-2,9-dienoyl-CoA [mitochondria]. (No1), encoded by ACADVL.
- H2O [mitochondria] + trans,cis-octadeca-2,9-dienoyl-CoA [mitochondria] + 4.9017e-08 prot_P30084 [extracellular] + 4.9017e-08 prot_P40939 [extracellular] + 4.9017e-08 prot_Q08426 [extracellular] -> (S)-3-hydroxyoleyleoyl-CoA [mitochondria]. (No1), encoded by HADHA and EHHADH and ECHS1.
- (S)-3-hydroxyoleyleoyl-CoA [mitochondria] + NAD+ [mitochondria] + 1.5288e-07 prot_P40939 [extracellular] + 1.5288e-07 prot_Q16836 [extracellular] + 1.5288e-07 prot_Q99714 [extracellular] -> 3-oxooleoyl-CoA [mitochondria] + H+ [mitochondria] + NADH [mitochondria]. (No1), encoded by HSD17B10 and HADHA and HADH.
- 3-oxooleoyl-CoA [mitochondria] + CoA [mitochondria] + 1.8769e-05 prot_P40939 [extracellular] + 1.8769e-05 prot_P42765 [extracellular] + 1.8769e-05 prot_P55084 [extracellular] -> 7-hexadecenoyl-CoA [mitochondria] + acetyl-CoA [mitochondria]. (No1), encoded by HADHA and HADHB and ACAA2.
- 7-hexadecenoyl-CoA + FAD -> pmet_HMR_3230 in the mitochondria. (arm), encoded by ACADVL or ACADM or ACAD9.
- 6.825e-06 prot_P49748 [extracellular] + pmet_HMR_3230 [mitochondria] -> FADH2 [mitochondria] + trans,cis-hexadeca-2,7-dienoyl-CoA [mitochondria]. (No1), encoded by ACADVL.
- H2O [mitochondria] + trans,cis-hexadeca-2,7-dienoyl-CoA [mitochondria] + 4.9017e-08 prot_P30084 [extracellular] + 4.9017e-08 prot_P40939 [extracellular] + 4.9017e-08 prot_Q08426 [extracellular] -> (S)-3-hydroxy-7-hexadecenoyl-CoA [mitochondria]. (No1), encoded by HADHA and EHHADH and ECHS1.
- (S)-3-hydroxy-7-hexadecenoyl-CoA [mitochondria] + NAD+ [mitochondria] + 1.5288e-07 prot_P40939 [extracellular] + 1.5288e-07 prot_Q16836 [extracellular] + 1.5288e-07 prot_Q99714 [extracellular] -> 3-oxo-7-hexadecenoyl-CoA [mitochondria] + H+ [mitochondria] + NADH [mitochondria]. (No1), encoded by HSD17B10 and HADHA and HADH.
- 3-oxo-7-hexadecenoyl-CoA [mitochondria] + CoA [mitochondria] + 1.8769e-05 prot_P40939 [extracellular] + 1.8769e-05 prot_P42765 [extracellular] + 1.8769e-05 prot_P55084 [extracellular] -> 5-tetradecenoyl-CoA [mitochondria] + acetyl-CoA [mitochondria]. (No1), encoded by HADHA and HADHB and ACAA2.
- 5-tetradecenoyl-CoA + FAD -> pmet_HMR_3234 in the mitochondria. (arm), encoded by ACADVL or ACADM or ACAD9.
- 6.825e-06 prot_P49748 [extracellular] + pmet_HMR_3234 [mitochondria] -> FADH2 [mitochondria] + trans,cis-myristo-2,5-dienoyl-CoA [mitochondria]. (No1), encoded by ACADVL.
- H2O [mitochondria] + trans,cis-myristo-2,5-dienoyl-CoA [mitochondria] + 4.9017e-08 prot_P30084 [extracellular] + 4.9017e-08 prot_P40939 [extracellular] + 4.9017e-08 prot_Q08426 [extracellular] -> cis-(3S)-hydroxytetradec-5-enoyl-CoA [mitochondria]. (No1), encoded by HADHA and EHHADH and ECHS1.
- cis-(3S)-hydroxytetradec-5-enoyl-CoA [mitochondria] + NAD+ [mitochondria] + 1.5288e-07 prot_P40939 [extracellular] + 1.5288e-07 prot_Q16836 [extracellular] + 1.5288e-07 prot_Q99714 [extracellular] -> 3-oxomyrist-5-enoyl-CoA [mitochondria] + H+ [mitochondria] + NADH [mitochondria]. (No1), encoded by HSD17B10 and HADHA and HADH.
- 3-oxomyrist-5-enoyl-CoA [mitochondria] + CoA [mitochondria] + 1.8769e-05 prot_P40939 [extracellular] + 1.8769e-05 prot_P42765 [extracellular] + 1.8769e-05 prot_P55084 [extracellular] -> (3Z)-dodecenoyl-CoA [mitochondria] + acetyl-CoA [mitochondria]. (No1), encoded by HADHA and HADHB and ACAA2.
- (3Z)-dodecenoyl-CoA -> pmet_HMR_3239_REV in the mitochondria. (reversible) (arm), encoded by ECH1 or ECI1 or ECI2.
- 5.6805e-08 prot_Q13011 [extracellular] + pmet_HMR_3239_REV [mitochondria] -> (2E)-dodecenoyl-CoA [mitochondria]. (reversible) (No1), encoded by ECH1.
- (2E)-dodecenoyl-CoA -> pmet_HMR_3239 in the mitochondria. (arm), encoded by ECH1 or ECI1 or ECI2.
- 5.6805e-08 prot_Q13011 [extracellular] + pmet_HMR_3239 [mitochondria] -> (3Z)-dodecenoyl-CoA [mitochondria]. (No1), encoded by ECH1.
- 1.0175e-05 prot_P42126 [extracellular] + pmet_HMR_3239 [mitochondria] -> (3Z)-dodecenoyl-CoA [mitochondria]. (No2), encoded by ECI1.
- 1.0175e-05 prot_O75521 [extracellular] + pmet_HMR_3239 [mitochondria] -> (3Z)-dodecenoyl-CoA [mitochondria]. (No3), encoded by ECI2.
- 1.0175e-05 prot_P42126 [extracellular] + pmet_HMR_3239_REV [mitochondria] -> (2E)-dodecenoyl-CoA [mitochondria]. (reversible) (No2), encoded by ECI1.
- 1.0175e-05 prot_O75521 [extracellular] + pmet_HMR_3239_REV [mitochondria] -> (2E)-dodecenoyl-CoA [mitochondria]. (reversible) (No3), encoded by ECI2.
- 1.4468e-05 prot_P11310 [extracellular] + pmet_HMR_3234 [mitochondria] -> FADH2 [mitochondria] + trans,cis-myristo-2,5-dienoyl-CoA [mitochondria]. (No2), encoded by ACADM.
- 2.8637e-08 prot_Q9H845 [extracellular] + pmet_HMR_3234 [mitochondria] -> FADH2 [mitochondria] + trans,cis-myristo-2,5-dienoyl-CoA [mitochondria]. (No3), encoded by ACAD9.
- 1.4468e-05 prot_P11310 [extracellular] + pmet_HMR_3230 [mitochondria] -> FADH2 [mitochondria] + trans,cis-hexadeca-2,7-dienoyl-CoA [mitochondria]. (No2), encoded by ACADM.
- 2.8637e-08 prot_Q9H845 [extracellular] + pmet_HMR_3230 [mitochondria] -> FADH2 [mitochondria] + trans,cis-hexadeca-2,7-dienoyl-CoA [mitochondria]. (No3), encoded by ACAD9.
- 1.4468e-05 prot_P11310 [extracellular] + pmet_HMR_3226 [mitochondria] -> FADH2 [mitochondria] + trans,cis-octadeca-2,9-dienoyl-CoA [mitochondria]. (No2), encoded by ACADM.
- 2.8637e-08 prot_Q9H845 [extracellular] + pmet_HMR_3226 [mitochondria] -> FADH2 [mitochondria] + trans,cis-octadeca-2,9-dienoyl-CoA [mitochondria]. (No3), encoded by ACAD9.
- 1.4468e-05 prot_P11310 [extracellular] + pmet_HMR_3222 [mitochondria] -> FADH2 [mitochondria] + trans,cis-2,11-eicosadienoyl-CoA [mitochondria]. (No2), encoded by ACADM.
- 2.8637e-08 prot_Q9H845 [extracellular] + pmet_HMR_3222 [mitochondria] -> FADH2 [mitochondria] + trans,cis-2,11-eicosadienoyl-CoA [mitochondria]. (No3), encoded by ACAD9.
- 1.4468e-05 prot_P11310 [extracellular] + pmet_HMR_3218 [mitochondria] -> FADH2 [mitochondria] + trans,cis-2,13-docosadienoyl-CoA [mitochondria]. (No2), encoded by ACADM.
- 2.8637e-08 prot_Q9H845 [extracellular] + pmet_HMR_3218 [mitochondria] -> FADH2 [mitochondria] + trans,cis-2,13-docosadienoyl-CoA [mitochondria]. (No3), encoded by ACAD9.

Genes: ACADVL, ACADM, ACAD9, HADHA, EHHADH, ECHS1, HSD17B10, HADH, HADHB, ACAA2, ECH1, ECI1, ECI2

Subsystem: Beta oxidation of unsaturated fatty acids (n-9) (mitochondrial)